One subsystem of Path2Models BMID000000141726, a genome-scale metabolic model of Bacteroides thetaiotaomicron (strain ATCC 29148 / DSM 2079 / NCTC 10582 / E50 / VPI-5482): 15 reactions and 12 genes.
The model assigns no subsystems; reactions are grouped by the KEGG pathway of their KEGG reaction, so a group may be only a fragment of its pathway. Arrows are two-way because the pipeline did not curate directions.

reaction | equation | compartment | EC | gene rule | PMID
Hydroxymethylbilane hydro-lyase(cyclizing) | H2O + uroporphyrinogen III(8-) ⇌ preuroporphyrinogen(8-) | intracellular | 4.2.1.75 | BT_3226 | -
L-glutamate:tRNA(Glu) ligase (AMP-forming) | ATP + L-glutamate + tRNA(Glu) ⇌ diphosphate(3-) + AMP + L-glutamyl-tRNA(Glu) | intracellular | 6.1.1.17, 6.1.1.24 | BT_2748 or MetaCyc_GJXV_2807_MONOMER | -
chlorophyllide-a:NADP+ oxidoreductase | H(+) + NADPH + divinyl protochlorophyllide a ⇌ NADP(+) + monovinyl protochlorophyllide a | intracellular | 1.3.1.33, 1.3.1.75 | - | -
Chlorophyllide-a:NADP+ 7,8-oxidoreductase | H(+) + NADPH + monovinyl protochlorophyllide a ⇌ NADP(+) + chlorophyllide a | intracellular | 1.3.1.33 | - | -
magnesium-protoporphyrin-IX 13-monomethyl ester,NADPH:oxygen oxidoreductase (hydroxylating) | H2O + NADP(+) + 131-hydroxy-magnesium-protoporphyrin IX 13-monomethyl ester ⇌ H(+) + dioxygen + NADPH + magnesium-protoporphyrin IX 13-monomethyl ester | intracellular | 1.14.13.81 | - | -
S-adenosyl-L-methionine:magnesium-protoporphyrin-IX O-methyltransferase | S-adenosyl-L-homocysteine + magnesium-protoporphyrin IX 13-monomethyl ester ⇌ S-adenosyl-L-methionine + Mg-protoporphyrin | intracellular | 2.1.1.11 | - | -
coproporphyrinogen-III:S-adenosyl-L-methionine oxidoreductase(decarboxylating) | 2 CO(2) + 2 5'-deoxyadenosine + protoporphyrinogen(2-) + 2 L-methionine zwitterion ⇌ 2 S-adenosyl-L-methionine + coproporphyrinogen III(4-) | intracellular | 1.3.99.22 | BT_2168 or MetaCyc_GJXV_2209_MONOMER | -
Coproporphyrinogen:oxygen oxidoreductase(decarboxylating) | 2 H(+) + dioxygen + coproporphyrinogen III(4-) ⇌ 2 CO(2) + 2 H2O + protoporphyrinogen(2-) | intracellular | 1.3.3.3 | BT_2168 or MetaCyc_GJXV_2209_MONOMER | -
Uroporphyrinogen-III carboxy-lyase | 4 H(+) + uroporphyrinogen III(8-) ⇌ 4 CO(2) + coproporphyrinogen III(4-) | intracellular | 4.1.1.37 | MetaCyc_GJXV_344_MONOMER | -
protoporphyrinogen-IX:oxygen oxidoreductase | 3 hydrogen peroxide + Protoporphyrin ⇌ protoporphyrinogen(2-) + 3 dioxygen | intracellular | 1.3.3.4 | MetaCyc_GJXV_3795_MONOMER | -
Fe(II):oxygen oxidoreductase | 4 H(+) + 4 Fe(2+) + dioxygen ⇌ 4 Fe(3+) + 2 H2O | intracellular | 1.16.3.1 | BT_1107 or BT_1373 | -
magnesium-protoporphyrin-IX 13-monomethyl ester,NADPH:oxygen oxidoreductase (hydroxylating) | 2 H2O + NADP(+) + 131-oxo-magnesium-protoporphyrin IX 13-monomethyl ester ⇌ H(+) + dioxygen + NADPH + 131-hydroxy-magnesium-protoporphyrin IX 13-monomethyl ester | intracellular | 1.14.13.81 | - | -
magnesium-protoporphyrin-IX 13-monomethyl ester,NADPH:oxygen oxidoreductase (hydroxylating) | 2 H2O + NADP(+) + divinyl protochlorophyllide a ⇌ H(+) + dioxygen + NADPH + 131-oxo-magnesium-protoporphyrin IX 13-monomethyl ester | intracellular | 1.14.13.81 | - | -
Magnesium-protoporphyrin IX chelatase | H2O + ATP + Mg(2+) + Protoporphyrin ⇌ 3 H(+) + ADP + phosphate + Mg-protoporphyrin | intracellular | 6.6.1.1 | MetaCyc_GJXV_496_MONOMER or MetaCyc_GJXV_926_MONOMER or MetaCyc_GJXV_2909_MONOMER | -
protoheme ferro-lyase (protoporphyrin-forming) | 2 H(+) + heme b ⇌ Fe(2+) + Protoporphyrin | intracellular | 4.99.1.1 | - | -

Genes: BT_2168, MetaCyc_GJXV_2209_MONOMER, BT_1107, BT_1373, BT_3226, BT_2748, MetaCyc_GJXV_2807_MONOMER, MetaCyc_GJXV_344_MONOMER, MetaCyc_GJXV_3795_MONOMER, MetaCyc_GJXV_496_MONOMER, MetaCyc_GJXV_926_MONOMER, MetaCyc_GJXV_2909_MONOMER

Subsystem: Porphyrin and chlorophyll metabolism